Cardiolipin Biosynthesis CL(22:5(4Z,7Z,10Z,13Z,16Z)/18:1(9Z)/18:0/18:1(9Z)) (SMP0241278)

Organism: Homo sapiens
Category: Metabolite Pathway / Metabolic

Reactions among these elements:
1. Dihydroxyacetone phosphate + NADH => Glycerol 3-phosphate + NAD; catalyst: Glycerol-3-phosphate dehydrogenase [NAD(+)], cytoplasmic (GPD1)
2. Osbondoyl-CoA + Glycerol 3-phosphate => Coenzyme A + LysoPA(22:5(4Z,7Z,10Z,13Z,16Z)/0:0); catalyst: Glycerol-3-phosphate acyltransferase (GPAM)
3. LysoPA(22:5(4Z,7Z,10Z,13Z,16Z)/0:0) + Oleoyl-CoA => PA(22:5(4Z,7Z,10Z,13Z,16Z)/18:1(9Z)) + Coenzyme A; catalyst: 1-Acyl-sn-glycerol-3-phosphate acyltransferase epsilon (AGPAT5)
4. Cytidine triphosphate + PA(22:5(4Z,7Z,10Z,13Z,16Z)/18:1(9Z)) => Pyrophosphate + CDP-DG(22:5(4Z,7Z,10Z,13Z,16Z)/18:1(9Z)); catalyst: Phosphatidate cytidylyltransferase 2 (CDS2)
5. CDP-DG(22:5(4Z,7Z,10Z,13Z,16Z)/18:1(9Z)) + Glycerol 3-phosphate => PGP(22:5(4Z,7Z,10Z,13Z,16Z)/18:1(9Z)) + Cytidine monophosphate; catalyst: CDP-diacylglycerol--glycerol-3-phosphate 3-phosphatidyltransferase, mitochondrial (PGS1)

Proteins:
Glycerol-3-phosphate dehydrogenase [NAD(+)], cytoplasmic (GPD1, P21695); 1-Acyl-sn-glycerol-3-phosphate acyltransferase epsilon (AGPAT5, Q9NUQ2); Phosphatidate cytidylyltransferase 2 (CDS2, O95674); CDP-diacylglycerol--glycerol-3-phosphate 3-phosphatidyltransferase, mitochondrial (PGS1, Q32NB8); Phosphatidylglycerophosphatase and protein-tyrosine phosphatase 1 (PTPMT1, Q8WUK0); Cardiolipin synthase (CRLS1, Q9UJA2); Glycerol-3-phosphate acyltransferase

Genes in the diagram:
GPAM

Metabolites:
CDP-DG(18:0/18:1(9Z)); CDP-DG(22:5(4Z,7Z,10Z,13Z,16Z)/18:1(9Z)); Coenzyme A; Cytidine monophosphate; Cytidine triphosphate; Dihydroxyacetone phosphate; Glycerol 3-phosphate; Hydrogen Ion; LysoPA(22:5(4Z,7Z,10Z,13Z,16Z)/0:0); NAD; NADH; Oleoyl-CoA; Osbondoyl-CoA; PA(22:5(4Z,7Z,10Z,13Z,16Z)/18:1(9Z)); PG(16:0/16:0); PGP(22:5(4Z,7Z,10Z,13Z,16Z)/18:1(9Z)); Phosphate; Pyrophosphate; Water

Summary:
Cardiolipin (CL) is an important component of the inner mitochondrial membrane where it constitutes about 20% of the total lipid composition. It is essential for the optimal function of numerous enzymes that are involved in mitochondrial energy metabolism (Wikipedia). Cardiolipin biosynthesis occurs mainly in the mitochondria, but there also exists an alternative synthesis route for CDP-diacylglycerol that takes place in the endoplasmic reticulum. This second route may supplement this pathway. All membrane-localized enzymes are coloured dark green in the image. First, dihydroxyacetone phosphate (or glycerone phosphate) from glycolysis is used by the cytosolic enzyme glycerol-3-phosphate dehydrogenase [NAD(+)] to synthesize sn-glycerol 3-phosphate. Second, the mitochondrial outer membrane enzyme glycerol-3-phosphate acyltransferase esterifies an acyl-group to the sn-1 position of sn-glycerol 3-phosphate to form 1-acyl-sn-glycerol 3-phosphate (lysophosphatidic acid or LPA). Third, the enzyme 1-acyl-sn-glycerol-3-phosphate acyltransferase converts LPA into phosphatidic acid (PA or 1,2-diacyl-sn-glycerol 3-phosphate) by esterifying an acyl-group to the sn-2 position of the glycerol backbone. PA is then transferred to the inner mitochondrial membrane to continue cardiolipin synthesis. Fourth, magnesium-dependent phosphatidate cytidylyltransferase catalyzes the conversion of PA into CDP-diacylglycerol. Fifth, CDP-diacylglycerol--glycerol-3-phosphate 3-phosphatidyltransferase synthesizes phosphatidylglycerophosphate (PGP). Sixth, phosphatidylglycerophosphatase and protein-tyrosine phosphatase dephosphorylates PGP to form phosphatidylglycerol (PG). Last, cardiolipin synthase catalyzes the synthesis of cardiolipin by transferring a phosphatidyl group from a second CDP-diacylglycerol to PG. It requires a divalent metal cation cofactor.

References:
PMID 16678169, PMID 21173190, PMID 22409430, PMID 18238778, PMID 24549054, PMID 7772607, PMID 14702039, PMID 17974005